AGORA2 Sarcina nov ERR2221229: Glycolysis/gluconeogenesis
Organism: Sarcina nov ERR2221229
25 reactions and 24 genes.

- Ethanol + NAD+ <-> Acetaldehyde + H+ + NADH in the cytosol. alcohol dehydrogenase (ethanol) (EC 1.1.1.1, 1.1.1.71), encoded by ERR2221229.contigs.RAST.CDS.180 or ERR2221229.contigs.RAST.CDS.1023.
- Acetaldehyde + H2O + NAD+ -> Acetate + 2 H+ + NADH in the cytosol. Aldehyde Dehydrogenase (Acetaldehyde, NAD) (EC 1.2.1.3, 1.2.1.5), encoded by ERR2221229.contigs.RAST.CDS.1326.
- Acetate + ATP + CoA -> Acetyl-CoA + AMP + Diphosphate in the cytosol. Acetyl Coenzyme A Synthetase (EC 6.2.1.1), no gene assigned.
- D-Glycerate 2-phosphate <-> H2O + Phosphoenolpyruvate in the cytosol. Enolase (EC 4.2.1.11), encoded by ERR2221229.contigs.RAST.CDS.2236.
- ADP + H+ + Phosphoenolpyruvate -> ATP + Pyruvate in the cytosol. Pyruvate Kinase (EC 2.7.1.40), encoded by ERR2221229.contigs.RAST.CDS.2345 or ERR2221229.contigs.RAST.CDS.904.
- L-lactate + NAD+ <-> H+ + NADH + Pyruvate in the cytosol. L-Lactate Dehydrogenase (EC 1.1.1.27), encoded by ERR2221229.contigs.RAST.CDS.663.
- ATP + phosphate + Pyruvate -> AMP + H+ + Phosphoenolpyruvate + Diphosphate in the cytosol. Pyruvate,phosphate dikinase. (EC 2.7.9.1), encoded by ERR2221229.contigs.RAST.CDS.2482.
- ATP + D-Fructose 1-phosphate -> ADP + D-Fructose 1,6-bisphosphate + H+ in the cytosol. fructose-1-phosphate kinase (EC 2.7.1.56), encoded by ERR2221229.contigs.RAST.CDS.865 and ERR2221229.contigs.RAST.CDS.795.
- D-Fructose 1,6-bisphosphate <-> Dihydroxyacetone phosphate + Glyceraldehyde 3-phosphate in the cytosol. Fructose-Bisphosphate Aldolase (EC 4.1.2.13), encoded by ERR2221229.contigs.RAST.CDS.258.
- Dihydroxyacetone phosphate <-> Glyceraldehyde 3-phosphate in the cytosol. Triose-Phosphate Isomerase (EC 5.3.1.1), encoded by ERR2221229.contigs.RAST.CDS.2240.
- Glyceraldehyde 3-phosphate + H2O + NADP+ -> 3-Phospho-D-glycerate + 2 H+ + NADPH in the cytosol. glyceraldehyde-3-phosphate dehydrogenase (NADP+) irreversible, encoded by ERR2221229.contigs.RAST.CDS.108.
- 3-Phospho-D-glycerate + ATP <-> 3-Phospho-D-glyceroyl phosphate + ADP in the cytosol. Phosphoglycerate Kinase (EC 2.7.2.3), encoded by ERR2221229.contigs.RAST.CDS.2241.
- 3-Phospho-D-glyceroyl phosphate + H2O -> 3-Phospho-D-glycerate + H+ + phosphate in the cytosol. Acylphosphatase (EC 3.6.1.7), encoded by ERR2221229.contigs.RAST.CDS.2521.
- D-Glycerate 2-phosphate <-> 3-Phospho-D-glycerate in the cytosol. Phosphoglycerate Mutase (EC 5.4.2.1, 5.4.2.11, 5.4.2.12), encoded by ERR2221229.contigs.RAST.CDS.2239.
- Glyceraldehyde 3-phosphate + NAD+ + phosphate <-> 3-Phospho-D-glyceroyl phosphate + H+ + NADH in the cytosol. Glyceraldehyde-3-Phosphate Dehydrogenase (EC 1.2.1.12, 1.2.1.59), encoded by ERR2221229.contigs.RAST.CDS.2242.
- beta D-glucose <-> D-glucose in the cytosol. aldose 1-epimerase (glucose), reversible (EC 5.1.3.3), encoded by ERR2221229.contigs.RAST.CDS.264.
- ATP + D-glucose -> ADP + D-Glucose 6-phosphate + H+ in the cytosol. Hexokinase (D-Glucose:ATP) (EC 2.7.1.1, 2.7.1.2), no gene assigned.
- D-Glucose 6-phosphate <-> beta-D-glucose 6-phosphate in the cytosol. alpha-D-Glucose 6-phosphate ketol-isomerase (EC 5.3.1.9), encoded by ERR2221229.contigs.RAST.CDS.1281.
- beta-D-glucose 6-phosphate <-> D-Fructose 6-phosphate in the cytosol. beta-D-Glucose 6-phosphate ketol-isomerase (EC 5.3.1.9), encoded by ERR2221229.contigs.RAST.CDS.1281.
- ATP + D-Fructose 6-phosphate -> ADP + D-Fructose 1,6-bisphosphate + H+ in the cytosol. Phosphofructokinase (EC 2.7.1.11), encoded by ERR2221229.contigs.RAST.CDS.2102 or ERR2221229.contigs.RAST.CDS.903.
- D-Glucose 6-phosphate <-> D-Fructose 6-phosphate in the cytosol. Glucose-6-Phosphate Isomerase (EC 5.3.1.9), encoded by ERR2221229.contigs.RAST.CDS.1281.
- ATP + D-Glucose 1-phosphate + H+ -> ADP alpha-D-glucoside(2-) + Diphosphate in the cytosol. glucose-1-phosphate adenylyltransferase (EC 2.7.7.27), encoded by ERR2221229.contigs.RAST.CDS.44 and ERR2221229.contigs.RAST.CDS.45.
- dihydrolipoamide + NAD+ -> H+ + lipoamide + NADH in the cytosol. pyruvate dehydrogenase (dihydrolipoamide dehydrogenase) (EC 1.8.1.4), encoded by ERR2221229.contigs.RAST.CDS.1756.
- ATP + D-Tagatose 6-phosphate -> ADP + H+ + D-Tagatose 1,6-biphosphate in the cytosol. Phosphofructokinase (EC 2.7.1.11), encoded by (ERR2221229.contigs.RAST.CDS.795 and ERR2221229.contigs.RAST.CDS.865) or (ERR2221229.contigs.RAST.CDS.2102 or ERR2221229.contigs.RAST.CDS.903).
- D-Glyceraldehyde + H2O + NAD+ <-> D-glycerate + 2 H+ + NADH in the cytosol. D-Glyceraldehyde:NAD+ Oxidoreductase Ec:1.2.1.3, encoded by ERR2221229.contigs.RAST.CDS.1326.

Genes: ERR2221229.contigs.RAST.CDS.2521, ERR2221229.contigs.RAST.CDS.180, ERR2221229.contigs.RAST.CDS.1023, ERR2221229.contigs.RAST.CDS.1326, ERR2221229.contigs.RAST.CDS.108, ERR2221229.contigs.RAST.CDS.2236, ERR2221229.contigs.RAST.CDS.258, ERR2221229.contigs.RAST.CDS.865, ERR2221229.contigs.RAST.CDS.795, ERR2221229.contigs.RAST.CDS.1281, ERR2221229.contigs.RAST.CDS.264, ERR2221229.contigs.RAST.CDS.2242, ERR2221229.contigs.RAST.CDS.44, ERR2221229.contigs.RAST.CDS.45, ERR2221229.contigs.RAST.CDS.663, ERR2221229.contigs.RAST.CDS.1756, ERR2221229.contigs.RAST.CDS.2102, ERR2221229.contigs.RAST.CDS.903, ERR2221229.contigs.RAST.CDS.2241, ERR2221229.contigs.RAST.CDS.2239, ERR2221229.contigs.RAST.CDS.2482, ERR2221229.contigs.RAST.CDS.2345, ERR2221229.contigs.RAST.CDS.904, ERR2221229.contigs.RAST.CDS.2240